AGORA2 Bacillus cereus BAG4X12 1: Tyrosine metabolism
Organism: Bacillus cereus BAG4X12 1
11 reactions and 46 genes.

reaction | equation | compartment | EC | gene rule | PMID
3, 4-Dihydroxyphenylethyleneglycol:NAD+ Oxidoreductase | 3,4-Dihydroxymandelaldehyde + H+ + NADH <=> 3,4-Dihydroxyphenylethyleneglycol + NAD+ | cytosol | 1.1.1.1 | IE9_RS20525 or IE9_RS12090 or WP_000644550.1 or IE9_RS09960 or WP_000438842.1 or IE9_RS27775 or WP_000580475.1 or WP_000645261.1 or WP_001158670.1 | -
3-Hydroxyphenylacetate,NADH:oxygen oxidoreductase (3-hydroxylating) | 3-Hydroxyphenylacetate + H+ + NADH + O2 => (3,4-dihydroxyphenyl)acetate + H2O + NAD+ | cytosol | 1.14.13.3 | IE9_RS11505 | -
3-Maleylpyruvate cis-trans-isomerase | Maleylpyruvate <=> 3-Fumarylpyruvate | cytosol | - | WP_000710065.1 or WP_002103226.1 or WP_001042198.1 or WP_001214216.1 or WP_000727342.1 | -
prephenate dehydrogenase | NAD+ + Prephenate => 3-(4-hydroxyphenyl)pyruvate + CO2 + NADH | cytosol | 1.3.1.12 | 1053186.3.2667_15.peg | -
4-Hydroxyphenylpyruvate:Oxygen Oxidoreductase | 3-(4-hydroxyphenyl)pyruvate + O2 => CO2 + homogentisate | cytosol | 1.13.11.27 | (WP_000810922.1 or IE9_RS00440) or (WP_000810922.1 or IE9_RS00440) | -
Homogentisate:Oxygen 1, 2-Oxidoreductase (Decyclizing) | homogentisate + O2 => 4-maleylacetoacetate + H+ | cytosol | 1.13.11.5 | WP_033690194.1 or IE9_RS00450 | -
4-Hydroxyphenylpyruvate:oxygen oxidoreductase (decarboxylating) | 2 3-(4-hydroxyphenyl)pyruvate + O2 => 2 4-hydroxyphenylacetate + 2 CO2 | cytosol | - | WP_000467239.1 | -
4-hydroxyphenylacetate,nadh[c]:oxygen oxidoreductase (3-hydroxylating) | 4-hydroxyphenylacetate + H+ + NADH + O2 => (3,4-dihydroxyphenyl)acetate + H2O + NAD+ | cytosol | 1.14.13.3 | IE9_RS11505 | -
Tyrosine Transaminase | 2-Oxoglutarate + L-tyrosine <=> 3-(4-hydroxyphenyl)pyruvate + L-glutamate | cytosol | 2.6.1.1, 2.6.1.5, 2.6.1.57, 2.6.1.9 | 1053186.3.1297_17_20.peg or 1053186.3.1297_17_20.peg or 1053186.3.1324_16_21.peg or 1053186.3.1324_16_21.peg or 1053186.3.1691_21.peg or 1053186.3.2242_21.peg or 1053186.3.2266_21.peg or 1053186.3.2390_21.peg or 1053186.3.2458_21.peg or 1053186.3.2668_17_20.peg or 1053186.3.2668_17_20.peg or 1053186.3.2775_21.peg or 1053186.3.3447_21.peg or 1053186.3.4567_21.peg | -
PrephenateNADP+ oxidoreductase(decarboxylating) | NADP+ + Prephenate => 3-(4-hydroxyphenyl)pyruvate + CO2 + NADPH | cytosol | 1.3.1.13 | IE9_RS13555 or WP_001228131.1 | -
ATP:[protein]-L-tyrosine O-phosphotransferase (receptor-type) | ATP + H+ + Protein tyrosine <=> Protein Tyrosine Phosphate + ADP | cytosol | - | WP_000884379.1 or WP_000886978.1 or WP_000270707.1 or WP_000757862.1 or WP_001220602.1 or WP_000702490.1 or WP_000817981.1 or WP_000488129.1 or WP_000242814.1 or WP_002103112.1 or WP_000438992.1 or WP_000644064.1 | -

Genes: IE9_RS20525, IE9_RS12090, WP_000644550.1, IE9_RS09960, WP_000438842.1, IE9_RS27775, WP_000580475.1, WP_000645261.1, WP_001158670.1, WP_000810922.1, IE9_RS00440, WP_000467239.1, IE9_RS11505, WP_033690194.1, IE9_RS00450, WP_000710065.1, WP_002103226.1, WP_001042198.1, WP_001214216.1, WP_000727342.1, 1053186.3.2667_15.peg, IE9_RS13555, WP_001228131.1, WP_000884379.1, WP_000886978.1, WP_000270707.1, WP_000757862.1, WP_001220602.1, WP_000702490.1, WP_000817981.1, WP_000488129.1, WP_000242814.1, WP_002103112.1, WP_000438992.1, WP_000644064.1, 1053186.3.1297_17_20.peg, 1053186.3.1324_16_21.peg, 1053186.3.1691_21.peg, 1053186.3.2242_21.peg, 1053186.3.2266_21.peg, 1053186.3.2390_21.peg, 1053186.3.2458_21.peg, 1053186.3.2668_17_20.peg, 1053186.3.2775_21.peg, 1053186.3.3447_21.peg, 1053186.3.4567_21.peg